Tryptophan metabolism in Staphylococcus aureus M1244
Subsystem of AGORA2 Staphylococcus aureus M1244, a genome-scale metabolic model of Staphylococcus aureus M1244, version 2.01. It holds 9 reactions and 14 genes.

1. Acetyl Coenzyme A C-Acetyltransferase, EC 2.3.1.9
   2 Acetyl-CoA <=> Acetoacetyl-CoA + Coenzyme A  (cytosol)
   Genes: (WWE_RS10420 or WWE_RS05060 or WWE_RS11465) or (WWE_RS11465 or WWE_RS10420)

2. anthranilate synthase, EC 4.1.3.27
   chorismate + L-glutamine => anthranilate + L-glutamate + proton + Pyruvate  (cytosol)
   Genes: 1169270.3.1396_1.peg or 1169270.3.1397_2.peg

3. anthranilate phosphoribosyltransferase, EC 2.4.2.18
   anthranilate + 5-Phospho-alpha-D-ribose 1-diphosphate => Diphosphate + N-(5-Phospho-D-ribosyl)anthranilate  (cytosol)
   Genes: 1169270.3.1398_5.peg

4. phosphoribosylanthranilate isomerase, EC 5.3.1.24
   N-(5-Phospho-D-ribosyl)anthranilate <=> 1-(2-Carboxyphenylamino)-1-deoxy-D-ribulose 5-phosphate  (cytosol)
   Genes: 1169270.3.1400_6.peg

5. indole-3-glycerol-phosphate synthase, EC 4.1.1.48
   1-(2-Carboxyphenylamino)-1-deoxy-D-ribulose 5-phosphate + proton => C-(3-Indolyl)-glycerol 3-phosphate + Carbon dioxide + Water  (cytosol)
   Genes: 1169270.3.1399_9.peg

6. tryptophan synthase (indoleglycerol phosphate), EC 4.2.1.20
   C-(3-Indolyl)-glycerol 3-phosphate + L-serine => Glyceraldehyde 3-phosphate + Water + L-tryptophan  (cytosol)
   Genes: 1169270.3.1401_11.peg or 1169270.3.1402_10.peg

7. (1S,2R)-1-C-(indol-3-yl)glycerol 3-phosphate, EC 4.2.1.20
   C-(3-Indolyl)-glycerol 3-phosphate <=> Glyceraldehyde 3-phosphate + Indole  (cytosol)
   Genes: WWE_RS15645 and WWE_RS15650

8. tryptophan synthase (indole), EC 4.2.1.122, 4.2.1.20
   Indole + L-serine => Water + L-tryptophan  (cytosol)
   Genes: WWE_RS15645 and WWE_RS15650

9. anthranilate synthase 2, EC 4.1.3.27
   chorismate + Ammonium => anthranilate + Water + proton + Pyruvate  (cytosol)
   Genes: WWE_RS15620 and WWE_RS15625